One subsystem of 1496.3077.PATRIC.KEGGprot.bhi (csbl/cdifficile_diet_interactions), a genome-scale metabolic model of an organism or community that the file does not name: 4 reactions and 1 gene.
The model file names no subsystems; reactions are grouped by the subsystem or pathway that their identifiers have in BiGG, VMH, KEGG or MetaCyc, so a group may be only a fragment of its pathway.
The model names genes by KEGG entries, such as micb:MicB006_2476. These are probably homologs, not this organism's own genes.

- Glycochenodeoxycholate + H2O <-> Chenodiol + Glycine in the cytosol. Glycochenodeoxycholate amidohydrolase (EC 3.5.1.24), encoded by micb:MicB006_2476.
- Glycocholate + H2O <-> Cholate + Glycine in the cytosol. Glycocholate amidohydrolase (EC 3.5.1.24), encoded by micb:MicB006_2476.
- Taurocholate + H2O <-> Taurine + Cholate in the cytosol. Taurocholate amidohydrolase (EC 3.5.1.24), encoded by micb:MicB006_2476.
- Taurochenodeoxycholate + H2O <-> Taurine + Chenodiol in the cytosol. chenodeoxycholoyltaurine amidohydrolase (EC 3.5.1.24, 3.5.1.74), encoded by micb:MicB006_2476.

Subsystem: Primary bile acid biosynthesis